One subsystem of Roseibacterium-elongatum (paromita98/RECONSTRUCTION-OF-GENOME-SCALE-METABOLIC-MODEL), a genome-scale metabolic model of Roseicyclus elongatus: 3 reactions and 2 genes.

1. N-[(R)-4'-Phosphopantothenoyl]-L-cysteine carboxy-lyase, EC 4.1.1.36
   H+ + (R)-4'-Phosphopantothenoyl-L-cysteine -> CO2 + Phosphopantetheine  (cytosol)
   Genes: NZ_CP004372_1_372449_371268

2. ATP:pantetheine-4'-phosphate adenylyltransferase, EC 2.7.7.3
   ATP + Phosphopantetheine <-> PPi + Dephospho-CoA  (cytosol)

3. ATP:dephospho-CoA 3'-phosphotransferase, EC 2.7.1.24
   ATP + Dephospho-CoA -> H+ + ADP + CoA  (cytosol)
   Genes: NZ_CP004372_1_1053072_1053647

Subsystem: coenzyme A biosynthesis II (eukaryotic)